One subsystem of Path2Models BMID000000142737, a genome-scale metabolic model of Corynebacterium pseudotuberculosis 1/06-A: 4 reactions and 4 genes.
The model assigns no subsystems; reactions are grouped by the KEGG pathway of their KEGG reaction, so a group may be only a fragment of its pathway. Arrows are two-way because the pipeline did not curate directions.

reaction | equation | compartment | EC | gene rule | PMID
L-cysteine:[ThiI] sulfurtransferase | L-cysteine zwitterion + [Enzyme]-cysteine <-> L-alanine zwitterion + [Enzyme]-S-sulfanylcysteine | intracellular | 2.8.1.7 | Cp106_0847 or Cp106_1070 | -
1-Deoxy-D-xylulose-5-phosphate pyruvate-lyase (carboxylating) | H(+) + pyruvate + D-glyceraldehyde 3-phosphate <-> CO(2) + 1-deoxy-D-xylulose 5-phosphate(2-) | intracellular | 2.2.1.7 | Cp106_1178 | -
ATP:thiamin-phosphate phosphotransferase | ATP + thiamine(1+) monophosphate(2-) <-> ADP + Thiamine diphosphate | intracellular | 2.7.4.16 | Cp106_0901 | -
Thiamin diphosphate phosphohydrolase | H2O + Thiamine diphosphate <-> H(+) + thiamine(1+) monophosphate(2-) + phosphate | intracellular | 3.6.1.15 | Cp106_0901 | -

Subsystem: Thiamine metabolism